33010.11 (emmamglass/PATHGENN): Chlorocyclohexane and chlorobenzene degradation
Organism: Cutibacterium avidum
5 reactions and 1 gene.
The model file names no subsystems; reactions are grouped by the subsystem or pathway that their identifiers have in BiGG, VMH, KEGG or MetaCyc, so a group may be only a fragment of its pathway.
Gene identifiers with a prefix, such as llu:AKJ09_01258, appear to be sequence matches in KEGG and can belong to other species.

- trans-4-Carboxymethylenebut-2-en-4-olide + H2O <-> Maleylacetate + H+ in the cytosol. 4-carboxymethylenebut-2-en-4-olide lactonohydrolase (EC 3.1.1.45), encoded by llu:AKJ09_01258.
- 4-Carboxymethylenebut-2-en-4-olide + H2O <-> H+ + Maleylacetate in the cytosol. 4-Carboxymethylenebut-2-en-4-olide lactonohydrolase (EC 3.1.1.45), encoded by llu:AKJ09_01258.
- 2,5-Dichloro-carboxymethylenebut-2-en-4-olide + H2O -> 2,5-Dichloro-4-oxohex-2-enedioate + H+ in the cytosol. 4-carboxymethylenebut-2-en-4-olide lactonohydrolase (EC 3.1.1.45), encoded by llu:AKJ09_01258.
- 2,3,5-Trichlorodienelactone + H2O -> 2,3,5-Trichloromaleylacetate + H+ in the cytosol. 2,3,5-trichlorodienelactone lactonohydrolase (EC 3.1.1.45), encoded by llu:AKJ09_01258.
- Protoanemonin + H2O <-> cis-Acetylacrylate + H+ in the cytosol. Protoanemonin lactonohydrolase (EC 3.1.1.45), encoded by llu:AKJ09_01258.